One subsystem of 1227363.6 (emmamglass/ProbioticsAndWomensHealth), a genome-scale metabolic model of Ligilactobacillus saerimneri 30a: 6 reactions and 11 genes.
The model file names no subsystems; reactions are grouped by the subsystem or pathway that their identifiers have in BiGG, VMH, KEGG or MetaCyc, so a group may be only a fragment of its pathway.
Gene identifiers with a prefix, such as lng:BSQ50_03170, appear to be sequence matches in KEGG and can belong to other species.

1. Phosphatidylglycerol:Membrane-Derived-Oligosaccharide-D-Glucose Glycerophosphotransferase, EC 2.7.8.20
   Diglucosyl-diacylglycerol + Phosphatidylglycerol <-> Glycerophosphoglycoglycerolipid + 1,2-Diacyl-sn-glycerol  (cytosol)
   Genes: lng:BSQ50_03170 or lng:BSQ50_07970

2. UDPglucose:1,2-diacylglycerol 3-D-glucosyltransferase, EC 2.4.1.157, 2.4.1.336
   UDP-glucose + 1,2-Diacyl-sn-glycerol <-> Glcbeta1->3acyl2Gro + UDP  (cytosol)
   Genes: npu:Npun_R4706 or mpz:Marpi_0366

3. ATP:1,2-diacylglycerol 3-phosphotransferase, EC 2.7.1.107
   ATP + 1,2-Diacyl-sn-glycerol <-> 1,2-diacyl-sn-glycerol 3-phosphate + ADP + H+  (cytosol)
   Genes: vcp:H9L18_02920 or lagl:BEN83_07525 or vpi:BW732_08015

4. Monoacylglycerol Acylhydrolase, EC 3.1.1.23, 3.1.1.79
   Glyceride + H2O <-> Carboxylic acid + H+ + Glycerol  (cytosol)
   Genes: erh:ERH_1214 or deh:cbdbA175

5. ATP:glycerol 3-phosphotransferase, EC 2.7.1.30
   ATP + Glycerol <-> ADP + H+ + Glycerol-3-phosphate  (cytosol)
   Genes: lcz:LCAZH_2627

6. Sn-Glycerol-3-Phosphate Phosphohydrolase, EC 3.1.3.21
   Glycerol-3-phosphate + H2O -> Glycerol + Phosphate  (cytosol)
   Genes: vpn:A21D_00453

Genes: npu:Npun_R4706, mpz:Marpi_0366, vpn:A21D_00453, lcz:LCAZH_2627, vcp:H9L18_02920, lagl:BEN83_07525, vpi:BW732_08015, lng:BSQ50_03170, lng:BSQ50_07970, erh:ERH_1214, deh:cbdbA175

Subsystem: Glycerolipid metabolism